1354.41 (emmamglass/Bacterial_Pathogens_GENRE_Database): Peptidoglycan biosynthesis
Organism: Enterococcus hirae
9 reactions and 20 genes.
The model file names no subsystems; reactions are grouped by the subsystem or pathway that their identifiers have in BiGG, VMH, KEGG or MetaCyc, so a group may be only a fragment of its pathway.
The model names genes by KEGG entries, such as nja:NSJP_0442. These are probably homologs, not this organism's own genes.

reaction | equation | compartment | EC | gene rule | PMID
[Poly-N-Acetyl-D-Glucosaminyl-(1->4)-(N-Acetyl-D-Muramoylpentapeptide)]-Diphosphoundecaprenol:[N-Acetyl-D-Glucosaminyl-(1->4)-N-Acetyl-D-Muramoylpentapeptide]-Diphosphoundecaprenol Polysaccharidetransferase | Bactoprenyl diphosphate → Undecaprenyl-diphospho-N-acetylmuramoyl--N-acetylglucosamine-L-ala-D-glu-meso-2-6-diaminopimeloyl-D-ala-D-ala | cytosol | 2.4.1.129 | nja:NSJP_0442 or phar:NCTC13077_00827 or cthd:CDO33_14265 or cpy:Cphy_1337 or mos:AXE82_00405 or cck:Ccar_19260 | -
Udp-N-Acetyl-D-Glucosamine:Undecaprenyl-Diphospho-N-Acetylmuramoyl-L-Alanyl-Gamma-D-Glutamyl-Meso-2,6-Diaminopimeloyl-D-Alanyl-D-Alanine 4-Beta-N-Acetylglucosaminlytransferase | Undecaprenyl-diphospho-N-acetylmuramoyl-L-alanyl-D-glutamyl-meso-2-6-diaminopimeloyl-D-alanyl-D-alanine + UDP-N-acetylglucosamine ⇌ Undecaprenyl-diphospho-N-acetylmuramoyl--N-acetylglucosamine-L-ala-D-glu-meso-2-6-diaminopimeloyl-D-ala-D-ala + UDP | cytosol | 2.4.1.227 | ehr:EHR_00375 or lxy:O159_16300 | -
ATP:undecaprenol phosphotransferase | Undecaprenol + ATP → ADP + H+ + Undecaprenylphosphate | cytosol | 2.7.1.66 | ehr:EHR_08865 | -
Udpmurac(Oyl-L-Ala-D-Gamma-Glu-L-Lys-D-Ala-D-Ala):Undecaprenyl-Phosphate Phospho-N-Acetylmuramoyl-Pentapeptide-Transferase | UDPMurAc(oyl-L-Ala-D-gamma-Glu-L-Lys-D-Ala-D-Ala) + Undecaprenylphosphate ⇌ MurAc(oyl-L-Ala-D-gamma-Glu-L-Lys-D-Ala-D-Ala)-diphospho- undecaprenol + UMP | cytosol | 2.7.8.13 | ehr:EHR_00390 | -
Udp-N-Acetylmuramoyl-L-Alanyl-Gamma-D-Glutamyl-Meso-2,6-Diaminopimeloyl-D-Alanyl-D-Alanine:Undecaprenyl-Phosphate Phospho-N-Acetylmuramoyl-Pentapeptide-Transferase | Undecaprenylphosphate + UDP-N-acetylmuramoyl-L-alanyl-D-glutamyl-6-carboxy-L-lysyl-D-alanyl- D-alanine ⇌ UMP + Undecaprenyl-diphospho-N-acetylmuramoyl-L-alanyl-D-glutamyl-meso-2-6-diaminopimeloyl-D-alanyl-D-alanine | cytosol | 2.7.8.13 | ehr:EHR_00390 | -
Udp-N-Acetyl-D-Glucosamine:N-Acetyl-Alpha-D-Muramyl(Oyl-L-Ala-Gamma-D-Glu-L-Lys-D-Ala-D-Ala)-Diphosphoundecaprenol 4-Beta-N-Acetylglucosaminlytransferase | MurAc(oyl-L-Ala-D-gamma-Glu-L-Lys-D-Ala-D-Ala)-diphospho- undecaprenol + UDP-N-acetylglucosamine ⇌ Undecaprenyl-diphospho-N-acetylmuramoyl-(N-acetylglucosamine)-L-alanyl-gamma-D-glutamyl-L-lysyl-D-alanyl-D-alanine + UDP | cytosol | 2.4.1.227 | ehr:EHR_00375 or lxy:O159_16300 | -
Undecaprenyl-diphosphate phosphohydrolase | Bactoprenyl diphosphate + H2O → Phosphate + 2 H+ + Undecaprenylphosphate | cytosol | 3.6.1.27 | mpx:MPD5_0390 or sni:INV104_04130 or ehr:EHR_12700 or ehr:EHR_05890 | -
Udp-N-Acetylmuramoyl-L-Alanyl-D-Glutamate:L-Lysine Gamma-Ligase (Adp-Forming) | ATP + L-Lysine + UDP-N-acetylmuramoyl-L-alanyl-D-glutamate → UDP-N-acetylmuramoyl-L-alanyl-D-glutamyl-L-lysine + ADP + Phosphate + H+ | cytosol | 6.3.2.7 | ehr:EHR_05945 | -
Udp-N-Acetylmuramoyl-L-Alanyl-D-Glutamyl-L-Lysine:Alanyl-D-Alanine Ligase (Adp-Forming) | UDP-N-acetylmuramoyl-L-alanyl-D-glutamyl-L-lysine + ATP + Ala-Ala ⇌ UDP-N-acetylmuramoyl-L-alanyl-D-glutamyl-L-lysyl-D-alanyl-D-alanine + ADP + Phosphate + H+ | cytosol | 6.3.2.10 | ehr:EHR_03910 or halk:CUU95_12670 or ehr:EHR_14370 or hmo:HM1_1592 or slac:SKTS_14590 | -

Genes: ehr:EHR_03910, halk:CUU95_12670, ehr:EHR_14370, hmo:HM1_1592, slac:SKTS_14590, nja:NSJP_0442, phar:NCTC13077_00827, cthd:CDO33_14265, cpy:Cphy_1337, mos:AXE82_00405, cck:Ccar_19260, ehr:EHR_08865, mpx:MPD5_0390, sni:INV104_04130, ehr:EHR_12700, ehr:EHR_05890, ehr:EHR_00375, lxy:O159_16300, ehr:EHR_00390, ehr:EHR_05945